One subsystem of Lactobacillus acetotolerans strain UBA5231 (Tjmoutinho/Lactobacillus), a genome-scale metabolic model of Lactobacillus acetotolerans: 8 reactions and 5 genes.
The model file names no subsystems; reactions are grouped by the subsystem or pathway that their identifiers have in BiGG, VMH, KEGG or MetaCyc, so a group may be only a fragment of its pathway.

- H2O + NADP + 4-Oxobutanoate -> NADPH + Succinate + 2 H+ in the cytosol. Succinate-semialdehyde:NADP+ oxidoreductase (EC 1.2.1.16, 1.2.1.79), encoded by 1600_._21_._peg_._615.
- H2O + NAD + 4-Oxobutanoate -> NADH + Succinate + 2 H+ in the cytosol. Succinate-semialdehyde:NAD+ oxidoreductase (EC 1.2.1.16, 1.2.1.24), encoded by 1600_._21_._peg_._615.
- H2O + 2 ATP + CO2 + NH3 <-> 2 ADP + Phosphate + 3 H+ + Carbamoylphosphate in the cytosol. Carbon-dioxide:ammonia ligase (ADP-forming,carbamate-phosphorylating) (EC 6.3.4.16, 6.3.4.16-), encoded by 1600_._21_._peg_._10.
- NH3 + Fumarate -> L-Aspartate in the cytosol. L-Aspartate ammonia-lyase (EC 3.5.1.38, 4.3.1.1), no gene assigned.
- H2O + ATP + L-Aspartate + L-Glutamine -> PPi + AMP + L-Glutamate + 2 H+ + L-Asparagine in the cytosol. L-aspartate:L-glutamine amido-ligase (AMP-forming) (EC 6.3.5.4), encoded by 1600_._21_._peg_._1081.
- ATP + NH3 + L-Glutamate -> ADP + Phosphate + L-Glutamine + H+ in the cytosol. L-Glutamate:ammonia ligase (ADP-forming) (EC 6.3.1.2), encoded by 1600_._21_._peg_._1241.
- L-Glutamate + Oxaloacetate -> 2-Oxoglutarate + L-Aspartate in the cytosol. L-Aspartate:2-oxoglutarate aminotransferase (EC 2.6.1.1), no gene assigned.
- ATP + NH3 + L-Aspartate -> PPi + AMP + 2 H+ + L-Asparagine in the cytosol. L-Aspartate:ammonia ligase (AMP-forming) (EC 6.3.1.1, 6.3.5.4), encoded by 1600_._21_._peg_._811.

Subsystem: Alanine, aspartate and glutamate metabolism